Transport, extracellular in an organism or community that the file does not name
Subsystem of 709 (emmaatlls/git_repository_emma), a genome-scale metabolic model of an organism or community that the file does not name. It holds 47 reactions and 66 genes.
The model file names no subsystems; reactions are grouped by the subsystem or pathway that their identifiers have in BiGG, VMH, KEGG or MetaCyc, so a group may be only a fragment of its pathway.

- 4-Aminobutanoate [extracellular space] + H+ [extracellular space] → 4-Aminobutanoate [cytosol] + H+ [cytosol]. 4 aminobutyrate reversible transport in via proton symport, encoded by BFONLB_02063. Rhea 28915, 28916; MetaNetX MNXR94994.
- Acetaldehyde [extracellular space] ⇌ Acetaldehyde [cytosol]. Acetaldehyde reversible transport, spontaneous (no gene). MetaNetX MNXR95212.
- N-Acetyl-D-mannosamine [extracellular space] + Phosphoenolpyruvate [cytosol] → N-Acetyl-D-mannosamine 6-phosphate [cytosol] + Pyruvate [cytosol]. N-acetyl-D-mannosamine transport via PTS, encoded by BFONLB_05464. MetaNetX MNXR95275.
- L-Alanine [extracellular space] + H+ [extracellular space] → L-Alanine [cytosol] + H+ [cytosol]. L alanine reversible transport via proton symport, encoded by BFONLB_02775 or BFONLB_03589 or BFONLB_05237 or BFONLB_06365. Rhea 29443, 29444; MetaNetX MNXR95704.
- L-Alanine [extracellular space] + Sodium [extracellular space] → L-Alanine [cytosol] + Sodium [cytosol]. Alanine-Sodium symporter, encoded by BFONLB_01653 or BFONLB_03589 or BFONLB_03590 or BFONLB_06365. Rhea 29283, 29284; MetaNetX MNXR95692.
- L-Arginine [extracellular space] + H+ [extracellular space] → L-Arginine [cytosol] + H+ [cytosol]. L arganine reversible transport via proton symport, encoded by BFONLB_02920 or BFONLB_05018 or BFONLB_05232 or BFONLB_05661. MetaNetX MNXR95953.
- L-Arginine [extracellular space] ⇌ L-Arginine [cytosol]. ARGtiDF, encoded by BFONLB_03939. Rhea 32143, 32144; MetaNetX MNXR95951.
- L-Asparagine [extracellular space] + Sodium [extracellular space] → L-Asparagine [cytosol] + Sodium [cytosol]. L-asparagine transport in via sodium symport, encoded by BFONLB_01653. MetaNetX MNXR96057.
- Biotin [extracellular space] + H+ [extracellular space] → Biotin [cytosol] + H+ [cytosol]. Biotin uptake, encoded by BFONLB_06506. MetaNetX MNXR96334.
- Benzoate [extracellular space] ⇌ Benzoate [cytosol]. Benzoate transport (diffusion), spontaneous (no gene). Rhea 32811, 32812; MetaNetX MNXR96370.
- Cytidine [extracellular space] + Sodium [extracellular space] → Cytidine [cytosol] + Sodium [cytosol]. Cytidine transport in via sodium symport, encoded by BFONLB_05514 or BFONLB_06367. MetaNetX MNXR97045.
- Deoxyadenosine [extracellular space] + H+ [extracellular space] → Deoxyadenosine [cytosol] + H+ [cytosol]. Deoxyadenosine transport in via proton symport, encoded by BFONLB_06367. Rhea 29979, 29980; MetaNetX MNXR97080.
- Deoxycytidine [extracellular space] + H+ [extracellular space] → Deoxycytidine [cytosol] + H+ [cytosol]. Deoxycytidine transport in via proton symport, encoded by BFONLB_02926 or BFONLB_04035 or BFONLB_06220 or BFONLB_06367. Rhea 29975, 29976; MetaNetX MNXR97209.
- Deoxyguanosine [extracellular space] + H+ [extracellular space] → Deoxyguanosine [cytosol] + H+ [cytosol]. Deoxyguanosine transport in via proton symport, encoded by BFONLB_06367. MetaNetX MNXR97325.
- Deoxyinosine [extracellular space] + H+ [extracellular space] → Deoxyinosine [cytosol] + H+ [cytosol]. Deoxyinosine transport in via proton symport, encoded by BFONLB_06367. Rhea 29971, 29972; MetaNetX MNXR97465.
- ATP [cytosol] + Deoxyribose [extracellular space] + H2O [cytosol] → ADP [cytosol] + Deoxyribose [cytosol] + H+ [cytosol] + Phosphate [cytosol]. Deoxyribose transport via ABC system, encoded by BFONLB_05209 and BFONLB_05210 and BFONLB_05211 and BFONLB_05212. MetaNetX MNXR97782.
- Deoxyuridine [extracellular space] + H+ [extracellular space] → Deoxyuridine [cytosol] + H+ [cytosol]. Deoxyuridine transport in via proton symport, encoded by BFONLB_06367. Rhea 29967, 29968; MetaNetX MNXR97820.
- Fe2+ [extracellular space] → Fe2+ [cytosol]. Iron  II  transport, encoded by BFONLB_03890 or BFONLB_05160 or BFONLB_05162 or BFONLB_06529 or BFONLB_06626 or BFONLB_07026 or BFONLB_07138. Rhea 28486, 28487; MetaNetX MNXR99505.
- D-Fructose [extracellular space] + Phosphoenolpyruvate [cytosol] → D-Fructose 6-phosphate [cytosol] + Pyruvate [cytosol]. Fructose transport via PEP:Pyr PTS (f6p generating), encoded by BFONLB_02070. MetaNetX MNXR99662.
- D-Glyceraldehyde [extracellular space] ⇌ D-Glyceraldehyde [cytosol]. Glyceraldehyde facilitated diffusion, encoded by BFONLB_04823. MetaNetX MNXR100311.
- Glycerol [cytosol] ⇌ Glycerol [extracellular space]. Glycerol transport via channel, encoded by BFONLB_01210 or BFONLB_04822 or BFONLB_04823. Rhea 29675, 29676; MetaNetX MNXR100343.
- Glycine [extracellular space] + H+ [extracellular space] → Glycine [cytosol] + H+ [cytosol]. Glycine reversible transport via proton symport, encoded by BFONLB_02484 or BFONLB_03589. Rhea 28899, 28900; MetaNetX MNXR100368.
- Glycine [extracellular space] + Sodium [extracellular space] → Glycine [cytosol] + Sodium [cytosol]. Glycine transport via sodium symport, encoded by BFONLB_01653 or BFONLB_03590. MetaNetX MNXR100351.
- Guanine [extracellular space] + H+ [extracellular space] → Guanine [cytosol] + H+ [cytosol]. Guanine reversible transport via proton symport, encoded by BFONLB_01641 or BFONLB_05106 or BFONLB_05585. MetaNetX MNXR100466.
- H2O [extracellular space] ⇌ H2O [cytosol]. H2O transport via diffusion, spontaneous (no gene). Rhea 29667, 29668; MetaNetX MNXR98641.
- H+ [extracellular space] + Hypoxanthine [extracellular space] → H+ [cytosol] + Hypoxanthine [cytosol]. Hypoxanthine reversible transport via proton symport, encoded by BFONLB_01641 or BFONLB_05106 or BFONLB_05585. MetaNetX MNXR100748.
- H+ [extracellular space] + Potassium [extracellular space] → H+ [cytosol] + Potassium [cytosol]. Potassium reversible transport  via proton symport, encoded by BFONLB_01751 or BFONLB_02492 or (BFONLB_01751 and BFONLB_04545) or (BFONLB_04476 and BFONLB_06045). Rhea 28490, 28491; MetaNetX MNXR100951.
- H+ [extracellular space] + Lactose [extracellular space] → H+ [cytosol] + Lactose [cytosol]. Lactose transport via proton symport, no gene assigned. Rhea 28867, 28868; MetaNetX MNXR101025.
- H+ [extracellular space] + L-Lysine [extracellular space] → H+ [cytosol] + L-Lysine [cytosol]. L lysine reversible transport via proton symport, encoded by BFONLB_02852. Rhea 28911, 28912; MetaNetX MNXR101266.
- Nicotinate [extracellular space] ⇌ Nicotinate [cytosol]. Nicotinic acid transport, encoded by BFONLB_06425. MetaNetX MNXR101808.
- H+ [extracellular space] + Sodium [cytosol] → H+ [cytosol] + Sodium [extracellular space]. Sodium proton antiporter  HNA is 11, encoded by BFONLB_01603 or BFONLB_05176 or BFONLB_05505 or BFONLB_06377 or (BFONLB_02748 and BFONLB_02749 and BFONLB_02750). Rhea 29419, 29420; MetaNetX MNXR101803.
- Ammonium [extracellular space] ⇌ Ammonium [cytosol]. Ammonia reversible transport, encoded by BFONLB_04711. Rhea 28747, 28748; MetaNetX MNXR101950.
- Protoheme [extracellular space] ⇌ Protoheme [cytosol]. Heme transport, encoded by BFONLB_03569 or BFONLB_04573. MetaNetX MNXR102625.
- H+ [extracellular space] + Phosphate [extracellular space] → H+ [cytosol] + Phosphate [cytosol]. Phosphate reversible transport via symport, encoded by BFONLB_04412. Rhea 29939, 29940; MetaNetX MNXR102872.
- H+ [extracellular space] + (R)-Pantothenate [extracellular space] → H+ [cytosol] + (R)-Pantothenate [cytosol]. Pantothenate reversible transport via proton symport, encoded by BFONLB_04254. MetaNetX MNXR103053.
- H+ [extracellular space] + L-Proline [extracellular space] → H+ [cytosol] + L-Proline [cytosol]. L proline reversible transport via proton symport, encoded by BFONLB_02144 or BFONLB_02896 or BFONLB_04625 or BFONLB_05167 or BFONLB_05182. Rhea 28963, 28964; MetaNetX MNXR103211.
- Sodium [extracellular space] + L-Proline [extracellular space] → Sodium [cytosol] + L-Proline [cytosol]. Na+/Proline-L symporter, encoded by BFONLB_02144. Rhea 28967, 28968; MetaNetX MNXR103197.
- Ornithine [cytosol] + Putrescine [extracellular space] ⇌ Ornithine [extracellular space] + Putrescine [cytosol]. Putrescine/ornithine antiporter, encoded by BFONLB_01249. Rhea 28827, 28828; MetaNetX MNXR103336.
- H+ [extracellular space] + Pyruvate [extracellular space] → H+ [cytosol] + Pyruvate [cytosol]. Pyruvate transport in via proton symport, encoded by BFONLB_04092. MetaNetX MNXR103385.
- H+ [extracellular space] + Spermidine [cytosol] → H+ [cytosol] + Spermidine [extracellular space]. Spermidine transport in via proton antiport, encoded by BFONLB_05026. Rhea 28735, 28736; MetaNetX MNXR104497.
- H+ [extracellular space] + Succinate [extracellular space] → H+ [cytosol] + Succinate [cytosol]. Succinate transport via proton symport, encoded by BFONLB_02198. MetaNetX MNXR104622.
- Sodium [extracellular space] + Thymidine [extracellular space] → Sodium [cytosol] + Thymidine [cytosol]. Thymidine transport in via sodium symport, encoded by BFONLB_05514 or BFONLB_06367. MetaNetX MNXR104819.
- H+ [extracellular space] + Uridine [extracellular space] → H+ [cytosol] + Uridine [cytosol]. Uridine transport in via proton symport, encoded by BFONLB_02926 or BFONLB_04035 or BFONLB_06220. Rhea 29951, 29952; MetaNetX MNXR105166.
Boundary reactions, cytosol, both ways: D-Aspartate; Phenylacetaldehyde.
Boundary reactions, extracellular space, both ways: Ethanolamine; Thymine.

Genes: BFONLB_02063, BFONLB_05464, BFONLB_02775, BFONLB_03589, BFONLB_05237, BFONLB_06365, BFONLB_01653, BFONLB_03590, BFONLB_02920, BFONLB_05018, BFONLB_05232, BFONLB_05661, BFONLB_03939, BFONLB_06506, BFONLB_05514, BFONLB_06367, BFONLB_02926, BFONLB_04035, BFONLB_06220, BFONLB_05209, BFONLB_05210, BFONLB_05211, BFONLB_05212, BFONLB_03890, BFONLB_05160, BFONLB_05162, BFONLB_06529, BFONLB_06626, BFONLB_07026, BFONLB_07138, BFONLB_02070, BFONLB_04823, BFONLB_01210, BFONLB_04822, BFONLB_02484, BFONLB_01641, BFONLB_05106, BFONLB_05585, BFONLB_01751, BFONLB_02492, BFONLB_04545, BFONLB_04476, BFONLB_06045, BFONLB_02852, BFONLB_06425, BFONLB_01603, BFONLB_05176, BFONLB_05505, BFONLB_06377, BFONLB_02748, BFONLB_02749, BFONLB_02750, BFONLB_04711, BFONLB_03569, BFONLB_04573, BFONLB_04412, BFONLB_04254, BFONLB_02144, BFONLB_02896, BFONLB_04625, BFONLB_05167, BFONLB_05182, BFONLB_01249, BFONLB_04092, BFONLB_05026, BFONLB_02198